D_formicigenerans (behzadk/ParaGEM): Glycine, serine, alanine, and threonine metabolism
Organism: an organism or community that the file does not name
3 reactions and 3 genes.
The model file names no subsystems; reactions are grouped by the subsystem or pathway that their identifiers have in BiGG, VMH, KEGG or MetaCyc, so a group may be only a fragment of its pathway.

reaction | equation | compartment | EC | gene rule | PMID
HSDx | L-Homoserine + NAD+ <=> L-Aspartate 4-semialdehyde + H+ + NADH | cytosol | 1.1.1.3 | EDR48040_1 | -
L-allo-Threonine Aldolase | L-Allo-threonine => Acetaldehyde + Glycine | cytosol | 4.1.2.5 | EDR47809_1 | -
Threonine aldolase | L-Threonine => Acetaldehyde + Glycine | cytosol | 4.1.2.5 | EDR47261_1 or EDR47809_1 | -

Genes: EDR48040_1, EDR47809_1, EDR47261_1